Path2Models BMID000000142801: Glyoxylate and dicarboxylate metabolism
Organism: Klebsiella pneumoniae KCTC 2242
31 reactions and 41 genes.
The model assigns no subsystems; reactions are grouped by the KEGG pathway of their KEGG reaction, so a group may be only a fragment of its pathway. Arrows are two-way because the pipeline did not curate directions.

1. isocitrate hydro-lyase (cis-aconitate-forming), EC 4.2.1.3
   H2O + cis-aconitate(3-) <-> isocitrate(3-)  (intracellular)
   Genes: KPN2242_03060 or KPN2242_09490

2. isocitrate glyoxylate-lyase (succinate-forming), EC 4.1.3.1
   isocitrate(3-) <-> succinate(2-) + glyoxylate  (intracellular)
   Genes: KPN2242_00020

3. acetyl-CoA:glyoxylate C-acetyltransferase (thioester-hydrolysing, carboxymethyl-forming), EC 2.3.3.9, 4.1.3.2
   H2O + acetyl-CoA(4-) + glyoxylate <-> H(+) + CoA + (S)-malate  (intracellular)
   Genes: KPN2242_00015

4. (S)-malate:NAD+ oxidoreductase, EC 1.1.1.299, 1.1.1.37, 1.1.1.38
   H(+) + NADH(2-) + oxaloacetate <-> NAD(+) + (S)-malate  (intracellular)
   Genes: KPN2242_21250

5. D-Glycerate:NAD+ 2-oxidoreductase, EC 1.1.1.26, 1.1.1.29, 1.1.1.79, 1.1.1.81
   H(+) + NADH(2-) + 3-hydroxypyruvate <-> D-glycerate + NAD(+)  (intracellular)
   Genes: KPN2242_08345 or KPN2242_17875

6. ATP:(R)-glycerate 3-phosphotransferase, EC 2.7.1.31
   H(+) + 3-phospho-D-glycerate + ADP <-> D-glycerate + ATP  (intracellular)
   Genes: KPN2242_18665 or KPN2242_20825

7. D-Glycerate:NADP+ 2-oxidoreductase, EC 1.1.1.79, 1.1.1.81, 1.1.1.92
   H(+) + 3-hydroxypyruvate + NADPH <-> D-glycerate + NADP(+)  (intracellular)
   Genes: KPN2242_08345 or KPN2242_17875

8. (R)-Glycerate:NAD+ oxidoreductase, EC 1.1.1.-, 1.1.1.60
   H(+) + NADH(2-) + 2-hydroxy-3-oxopropanoate <-> D-glycerate + NAD(+)  (intracellular)
   Genes: KPN2242_20830

9. (R)-Glycerate:NADP+ oxidoreductase, EC 1.1.1.60
   H(+) + 2-hydroxy-3-oxopropanoate + NADPH <-> D-glycerate + NADP(+)  (intracellular)
   Genes: KPN2242_20830

10. glycolate:NADP+ oxidoreductase, EC 1.1.1.26, 1.1.1.79
   H(+) + NADPH + glyoxylate <-> glycolate + NADP(+)  (intracellular)
   Genes: KPN2242_08345 or KPN2242_17875

11. glycolaldehyde:NAD+ oxidoreductase, EC 1.2.1.21
   H2O + glycolaldehyde + NAD(+) <-> 2 H(+) + NADH(2-) + glycolate  (intracellular)
   Genes: KPN2242_10290

12. 2-Phosphoglycolate phosphohydrolase, EC 3.1.3.18
   H2O + 2-phosphonatoglycolate(3-) <-> glycolate + phosphate  (intracellular)
   Genes: KPN2242_21795

13. Glycolate:oxygen 2-oxidoreductase, EC 1.1.3.-, 1.1.3.15
   hydrogen peroxide + glyoxylate <-> glycolate + dioxygen  (intracellular)
   Genes: KPN2242_08345 or KPN2242_17875

14. Glycolate:NAD+ oxidoreductase, EC 1.1.1.26, 1.1.1.29, 1.1.1.79
   H(+) + NADH(2-) + glyoxylate <-> glycolate + NAD(+)  (intracellular)
   Genes: KPN2242_08345 or KPN2242_17875

15. glycolate:acceptor 2-oxidoreductase, EC 1.1.99.14
   AH2 + glyoxylate <-> glycolate + an oxidized electron acceptor  (intracellular)
   Genes: KPN2242_08345 or KPN2242_17875

16. Formate:NAD+ oxidoreductase, EC 1.2.1.2
   formate + NAD(+) <-> NADH(2-) + CO(2)  (intracellular)
   Genes: KPN2242_12240 or KPN2242_12245 or KPN2242_12250 or KPN2242_13405 or KPN2242_23975 or KPN2242_23980 or KPN2242_23985 or KPN2242_23990

17. glycine synthase, EC 1.4.4.2, 1.8.1.4, 2.1.2.10
   glycine + (6S)-5,6,7,8-tetrahydrofolate + NAD(+) <-> NADH(2-) + CO(2) + NH4(+) + (6R)-5,10-methylenetetrahydrofolate  (intracellular)
   Genes: KPN2242_19830 or KPN2242_19835

18. 5,10-Methylenetetrahydrofolate:glycine hydroxymethyltransferase, EC 2.1.2.1
   (6R)-5,10-methylenetetrahydrofolate + H2O + glycine <-> L-serine + (6S)-5,6,7,8-tetrahydrofolate  (intracellular)
   Genes: KPN2242_17450 or KPN2242_19835

19. L-Serine:glyoxylate aminotransferase, EC 2.6.1.45
   L-serine + glyoxylate <-> glycine + 3-hydroxypyruvate  (intracellular)
   Genes: KPN2242_17450

20. hydroxypyruvate aldose-ketose-isomerase, EC 5.3.1.22
   3-hydroxypyruvate <-> 2-hydroxy-3-oxopropanoate  (intracellular)
   Genes: KPN2242_10825

21. 10-Formyltetrahydrofolate amidohydrolase, EC 3.5.1.10
   H2O + 10-formyltetrahydrofolate(2-) <-> H(+) + formate + (6S)-5,6,7,8-tetrahydrofolate  (intracellular)
   Genes: KPN2242_14050

22. 1,2-Ethanediol:NAD+ oxidoreductase, EC 1.1.1.77
   H(+) + NADH(2-) + glycolaldehyde <-> ethylene glycol + NAD(+)  (intracellular)
   Genes: KPN2242_18785

23. meso-tartrate:NAD+ oxidoreductase, EC 1.1.1.93, 1.3.1.7
   H(+) + NADH(2-) + 2-hydroxy-3-oxosuccinate(2-) <-> (2R,3S)-tartrate + NAD(+)  (intracellular)
   Genes: KPN2242_08135

24. R06180, EC 1.1.1.93
   H(+) + NADH(2-) + 2-hydroxy-3-oxosuccinate(2-) <-> NAD(+) + L-tartrate  (intracellular)
   Genes: KPN2242_08135

25. L-Glutamate:ammonia ligase (ADP-forming), EC 6.3.1.2
   H(+) + L-glutamine zwitterion + ADP + phosphate <-> NH4(+) + ATP + L-glutamate  (intracellular)
   Genes: KPN2242_23925 or KPN2242_11050

26. hydrogen-peroxide:hydrogen-peroxide oxidoreductase, EC 1.11.1.21, 1.11.1.6
   2 H2O + dioxygen <-> 2 hydrogen peroxide  (intracellular)
   Genes: KPN2242_09300

27. D-Ribulose 1,5-bisphosphate oxygenase, EC 4.1.1.-, 4.1.1.39
   2 H(+) + 3-phospho-D-glycerate + 2-phosphonatoglycolate(3-) <-> D-ribulose 1,5-bisphosphate(4-) + dioxygen  (intracellular)
   Genes: KPN2242_24630

28. 4-hydroxy-2-oxoglutarate glyoxylate-lyase (pyruvate-forming), EC 4.1.1.3, 4.1.2.14, 4.1.3.16
   pyruvate + glyoxylate <-> 4-hydroxy-2-oxoglutarate(2-)  (intracellular)
   Genes: KPN2242_14805

29. citrate hydro-lyase (cis-aconitate-forming), EC 4.2.1.3, 4.2.1.4
   H2O + cis-aconitate(3-) <-> citrate  (intracellular)
   Genes: KPN2242_03060 or KPN2242_09490

30. acetyl-CoA:oxaloacetate C-acetyltransferase (thioester-hydrolysing), EC 2.3.3.1, 2.3.3.3, 4.1.3.7
   H2O + acetyl-CoA(4-) + oxaloacetate <-> H(+) + CoA + citrate  (intracellular)
   Genes: KPN2242_05220 or KPN2242_06485 or KPN2242_02600 or KPN2242_02605 or KPN2242_02610

31. Acetyl-CoA:acetyl-CoA C-acetyltransferase, EC 2.3.1.16, 2.3.1.9
   CoA + acetoacetyl-CoA(4-) <-> 2 acetyl-CoA(4-)  (intracellular)
   Genes: KPN2242_11375 or KPN2242_13230 or KPN2242_16290 or KPN2242_19295